Model Exported from COBRA Toolbox (emilpaulitz/PCM): MetaCyc:nitrogen remobilization from senescing leaves
Organism: an organism or community that the file does not name
6 reactions and 4 genes.

1. L-glutamate:ferredoxin oxidoreductase (transaminating) (R00021_EXP_1), EC 1.4.7.1
   alpha-Ketoglutarate, 2-Oxoglutarate + Glutamine + 2 H+, proton + 2 Reduced ferredoxin + 0.30047 prot_G00620 → 2 Glutamate + 2 Oxidized ferredoxin  (chloroplast)
   Genes: ATTaz_0_2G40130

2. L-glutamate:ferredoxin oxidoreductase (transaminating) (R00021_EXP_2), EC 1.4.7.1
   alpha-Ketoglutarate, 2-Oxoglutarate + Glutamine + 2 H+, proton + 2 Reduced ferredoxin + 0.298901 prot_G01238 → 2 Glutamate + 2 Oxidized ferredoxin  (chloroplast)
   Genes: ATTaz_0_5G13060

3. L-glutamate:ferredoxin oxidoreductase (transaminating) (R00021_EXP_3), EC 1.4.7.1
   alpha-Ketoglutarate, 2-Oxoglutarate + Glutamine + 2 H+, proton + 2 Reduced ferredoxin + 0.409521 prot_G01307 → 2 Glutamate + 2 Oxidized ferredoxin  (chloroplast)
   Genes: ATTaz_0_5G52130

4. acetyl-CoA:oxaloacetate C-acetyltransferase (thioester-hydrolysing) (R00351), EC 2.3.3.1, 2.3.3.3, 2.3.3.5, 2.3.3.16
   H2O, water + [FA0705] CoA 2:0 [Acetyl coenzyme A] + Oxaloacetate + 0.446751 prot_standard → H+, proton + Citrate + CoA  (chloroplast)

5. citrate hydro-lyase (cis-aconitate-forming) (R01325), EC 4.2.1.3
   Citrate + 4.71981 prot_G00457 → H2O, water + cis-Aconitate  (chloroplast)
   Genes: ATTaz_0_2G13570

6. citrate hydro-lyase (cis-aconitate-forming) (reversible) (R01325_REV), EC 4.2.1.3
   H2O, water + cis-Aconitate + 4.81058 prot_G00457 → Citrate  (chloroplast)
   Genes: ATTaz_0_2G13570